BF (cumbof/muODE): glycogen biosynthesis I (from ADP-D-Glucose)
Organism: an organism or community that the file does not name
7 reactions and 2 genes.

1. alpha-D-Glucose 1-phosphate 1,6-phosphomutase, EC 5.4.2.2
   Glucose-1-phosphate ⇌ D-glucose-6-phosphate  (cytosol)
   Genes: CR626927_1_1327

2. D-Ribose 1,5-phosphomutase, EC 5.4.2.2
   Ribose 1-phosphate ⇌ ribose-5-phosphate  (cytosol)
   Genes: CR626927_1_1327

3. alpha-D-Hexose 1-phosphate 1,6-phosphomutase, EC 5.4.2.2
   alpha-D-Hexose 1-phosphate ⇌ alpha-D-Hexose 6-phosphate  (cytosol)
   Genes: CR626927_1_1327

4. 1,4-alpha-glucan branching enzyme (glycogen -> bglycogen), EC 2.4.1.18
   branching glycogen → Glycogen  (cytosol)
   Genes: CR626927_1_2260

5. 1,4-alpha-glucan branching enzyme, EC 2.4.1.18
   Amylose ⇌ Glycogen  (cytosol)
   Genes: CR626927_1_2260

6. alpha-D-glucose 1,6-phosphomutase, EC 5.4.2.2
   Glucose-1-phosphate ⇌ beta-D-Glucose 6-phosphate  (cytosol)
   Genes: CR626927_1_1327

7. D-Ribose 1,5-phosphomutase, EC 5.4.2.2
   Ribose 1-phosphate ⇌ alpha-D-Ribose 5-phosphate  (cytosol)
   Genes: CR626927_1_1327